One subsystem of 119856.8 (emmamglass/Bacterial_Pathogens_GENRE_Database), a genome-scale metabolic model of Francisella tularensis subsp. tularensis: 4 reactions and 5 genes.
The model file names no subsystems; reactions are grouped by the subsystem or pathway that their identifiers have in BiGG, VMH, KEGG or MetaCyc, so a group may be only a fragment of its pathway.
Identifiers like ftd:AS84_1566 are KEGG genes, often of other species, which seem to stand in for this genome's matching genes.

1. 3-aminopropanal:NAD+ oxidoreductase, EC 1.2.1.-, 1.2.1.19, 1.2.1.3
   3-Aminopropanal + H2O + NAD ⇌ NADH + 2 H+ + beta-Alanine  (cytosol)
   Genes: ftd:AS84_1566

2. Pantoate:Beta-Alanine Ligase (Amp-Forming), EC 6.3.2.1
   beta-Alanine + Pantoate + ATP → PPi + AMP + 2 H+ + PAN  (cytosol)
   Genes: ftd:AS84_1160

3. L-Aspartate 1-Carboxy-Lyase (Beta-Alanine-Forming), EC 4.1.1.11, 4.1.1.15
   L-Aspartate + H+ → beta-Alanine + CO2  (cytosol)
   Genes: ftn:FTN_1701 or ftn:FTN_1354

4. 3-Hydroxypropionyl-CoA hydro-lyase, EC 4.2.1.116, 4.2.1.17
   3-Hydroxypropanoyl-CoA ⇌ Acrylyl-CoA + H2O  (cytosol)
   Genes: dex:HWD60_13890

Subsystem: beta-Alanine metabolism